ModelinRefCondition_4ppcys (SystemsBioinformatics/cbmpy): genome-scale metabolic model of an organism or community that the file does not name
File ModelinRefCondition_4ppcys.xml in the GitHub repository SystemsBioinformatics/cbmpy.
Model "FAMESynFBAModel_5a03c09ddb57799ed03435916b9114e0" (cbmpy_fbc_model) generated with CBMPy (0.7.3.346) on Sun, 14 Aug 2016 00:00:05.

The model has 905 reactions, 817 metabolites and 0 genes. Metabolites by compartment: cytosol 696, periplasm 59, extracellular space 52, thylakoid lumen 10.
The model file names no subsystems; reactions are grouped by the subsystem or pathway that their identifiers have in BiGG, VMH, KEGG or MetaCyc, so a group may be only a fragment of its pathway.

Subsystems (reactions, genes):
- Cell Envelope Biosynthesis: 70, 0
- Cofactor and Prosthetic Group Biosynthesis: 67, 0
- Exchange and demand reactions: 61, 0
- Reactions with no subsystem: 47, 0
- Transport, Outer Membrane Porin: 44, 0
- Nucleotide Salvage Pathway: 40, 0
- Transport: 35, 0
- Arginine and proline metabolism: 34, 0
- Fatty acid biosynthesis: 30, 0
- Glycerophospholipid metabolism: 24, 0
- Transport, Inner Membrane: 23, 0
- Galactolipids metabolism: 23, 0
- Glycolysis / Gluconeogenesis: 22, 0
- Alternate Carbon Metabolism: 19, 0
- Tyrosine, Tryptophan, and Phenylalanine Metabolism: 19, 0
- tRNA charging: 19, 0
- Porphyrin and chlorophyll metabolism: 19, 0
- Purine and Pyrimidine Biosynthesis: 17, 0
- Oxidative Phosphorylation: 16, 0
- Valine, leucine, and isoleucine metabolism: 14, 0
- Carotenoid biosynthesis: 13, 0
- Pentose phosphate pathway: 12, 0
- Folate Metabolism: 12, 0
- Photosynthesis: 11, 0
- Inorganic Ion Transport and Metabolism: 11, 0
- Sulfolipid Biosynthesis: 10, 0
- Histidine metabolism: 10, 0
- Threonine and Lysine Metabolism: 10, 0
- Citric Acid Cycle: 7, 0
- Ubiquinone and other pterpenoids biosynthesis: 7, 0
- Alanine and Aspartate Metabolism: 6, 0
- Cysteine Metabolism: 6, 0
- Glutamate metabolism: 6, 0
- Lipopolysaccharide Biosynthesis / Recycling: 5, 0
- Pyruvate metabolism: 5, 0
- Glyoxylate and dicarboxylate metabolism: 5, 0
- Nitrogen metabolism: 5, 0
- Methionine Metabolism: 5, 0
- Vitamins and Cofactor Biosynthesis: 4, 0
- Riboflavin metabolism: 3, 0
- Starch and sucrose metabolism: 3, 0
- Fructose and mannose metabolism: 3, 0
- Terpenoid backbone biosynthesis: 3, 0
- Methylglyoxal Metabolism: 3, 0
- Anaplerotic Reactions: 3, 0
- Membrane Lipid Metabolism: 3, 0
- Peptidoglycan biosynthesis: 2, 0
- Vitamin B6 metabolism: 2, 0
- Butanoate metabolism: 2, 0
- Glyoxylate Metabolism: 2, 0
- Cofactor biosynthesis: Vitamin B12: 2, 0
- Heme Degradation: 2, 0
- PHB byosynthesis: 2, 0
- Nucleotides: 2, 0
- cyanophycin metabolism: 2, 0
- Central Metabolism: 2, 0
- Steroid biosynthesis: 2, 0
- Purine metabolism: 2, 0
- NAD Metabolism: 2, 0
- Pyrimidine metabolism: 2, 0
- Gluconeogenesis: 2, 0
- Glycine, serine, alanine, and threonine metabolism: 2, 0
- Polyprenyl Metabolism: 2, 0
- Glycogen and sucrose metabolism: 2, 0
- Tyrosine metabolism: 2, 0
- Folate biosynthesis: 2, 0
- Galactose metabolism: 2, 0
- Glutathione metabolism: 2, 0
- Glycine and Serine Metabolism: 2, 0
- Purine synthesis: 2, 0
- Transport: Thylakoid Membrane: 2, 0
- Nucleotide Metabolism: 1, 0
- Tetrahydrobiopterin: 1, 0
- ROS Detoxification: 1, 0
- Respiration: 1, 0
- Carbon fixation: 1, 0
- TCA cycle: 1, 0
- Amino Acid Metabolism: 1, 0
- Sulfur Cysteine and methionine metabolism: 1, 0
- Sterol Metabolism: 1, 0
- beta-Alanine metabolism: 1, 0
- Pyridoxine Metabolism: 1, 0
- Hydrogen production: 1, 0
- Phenylalanine metabolism: 1, 0
- Transport, Outer Membrane: 1, 0
- Cholesterol metabolism: 1, 0
- Thiamin Biosynthesis: 1, 0
- Thiamine metabolism: 1, 0
- CoA Biosynthesis: 1, 0
- Transport, extracellular: 1, 0
- Urea cycle/amino group metabolism: 1, 0
- Calvin cycle/Pentose phosphate pathway: 1, 0
- Biomass and maintenance functions: 1, 0
- IMP Biosynthesis: 1, 0
- Transport, ABC system: 1, 0
- Vitamin B12 metabolism: 1, 0
- COA SYNTHESIS: 1, 0
- Tryptophan metabolism: 1, 0
- Peptidoglycan Metabolism: 1, 0
- Cofactor and Prosthetic Group Biosynthesis, Porphyrin and Chlorophyll Metabolism: 1, 0
- Heme synthesis: 1, 0
- Inositol phosphate metabolism: 1, 0
- Terpenoid Biosynthesis: 1, 0
- Phenylalanine, tyrosine and tryptophan biosynthesis: 1, 0
- Glycerolipid metabolism: 1, 0
- Phylloquinone biosynthesis: 1, 0
- Glycine, serine and threonine metabolism: 1, 0
- Methionine and cysteine metabolism: 1, 0
- UREA CYCLE: 1, 0
- Photorespiration/Glyoxylate Degredation: 1, 0
- Aminosugar metabolism: 1, 0
- Carbohydrate Metabolism: 1, 0

Biomass reaction BiomassLipid: 0.13211 Digalactosyl-diacylglycerol(n-C16) + 0.009757 Digalactosyl-diacylglycerol(n-C16_1) + 0.00226 Digalactosyl-diacylglycerol(n-C18_0) + 0.002953 Digalactosyl-diacylglycerol(n-C18_1) + 0.002953 Digalactosyl-diacylglycerol(n-C18_1) + 0.033727 Digalactosyl-diacylglycerol(n-C18_2) + 0.073361 Digalactosyl-diacylglycerol(n-C18_3) + 0.000963 Digalactosyl-diacylglycerol(n-C18_3) + 0.00398 Digalactosyl-diacylglycerol(n-C18_4) + 0.192938 1,2-Diacyl-3-beta-D-galactosyl-sn-glycerol (n-C16) + 0.01123 1,2-Diacyl-3-beta-D-galactosyl-sn-glycerol (n-C16_1) + 0.000497 1,2-Diacyl-3-beta-D-galactosyl-sn-glycerol (n-C18_0) + 0.004602 1,2-Diacyl-3-beta-D-galactosyl-sn-glycerol (n-C18_1) + 0.004602 1,2-Diacyl-3-beta-D-galactosyl-sn-glycerol (n-C18_1) + 0.061434 1,2-Diacyl-3-beta-D-galactosyl-sn-glycerol (n-C18_2) + 0.091587 1,2-Diacyl-3-beta-D-galactosyl-sn-glycerol (n-C18_3) + 0.00046 1,2-Diacyl-3-beta-D-galactosyl-sn-glycerol (n-C18_3) + 0.002761 1,2-Diacyl-3-beta-D-galactosyl-sn-glycerol (n-C18_4) + 0.05087 Phosphatidylglycerol (dihexadecanoyl, n-C16_0) + 0.000867 Phosphatidylglycerol (dihexadec-9-enoyl, n-C16_1) + 0.001744 Phosphatidylglycerol (dioctadecanoyl, n-C18_0) + 0.003246 Phosphatidylglycerol (dioctadec-9-enoyl, n-C18_1) + 0.003246 Phosphatidylglycerol (dioctadec-enoyl, n-C18_1) + 0.032967 Phosphatidylglycerol (dioctadec-9-12-dienoyl, n-C18_2) + 6e-06 Phosphatidylglycerol (dioctadec-6-9-12-trienoyl, n-C18_3) + 0.008236 Phosphatidylglycerol (dioctadec-9-12-15-trienoyl, n-C18_3) + 6e-06 Phosphatidylglycerol (dioctadec-6-9-12-15-tetraenoyl, n-C18_4) + 0.151958 Sulfoquinovosyldiacylglycerol (n-C16_0) + 0.017555 Sulfoquinovosyldiacylglycerol (n-C16_1) + 0.003336 Sulfoquinovosyldiacylglycerol (n-C18_0) + 0.01952 Sulfoquinovosyldiacylglycerol (n-C18_1) + 0.01952 Sulfoquinovosyldiacylglycerol (n-C18_1) + 0.051887 Sulfoquinovosyldiacylglycerol (n-C18_2) + 0.001606 Sulfoquinovosyldiacylglycerol (n-C18_3) + 0.002224 Sulfoquinovosyldiacylglycerol (n-C18_3) + 6e-06 Sulfoquinovosyldiacylglycerol (n-C18_4) => Biomass Lipid

Biomass reaction BiomassProtein: 0.0849442 L-Alanine + 0.050423 L-Arginine + 0.0405602 L-Asparagine + 0.050323 L-Aspartate + 0.00996374 L-Cysteine + 0.0556556 L-Glutamine + 0.0605881 L-Glutamate + 0.0738726 Glycine + 0.018619 L-Histidine + 0.0628011 L-Isoleucine + 0.114131 L-Leucine + 0.0418688 L-Lysine + 0.0196255 L-Methionine + 0.040158 L-Phenylalanine + 0.0513274 L-Proline + 0.0580707 L-Serine + 0.0549512 L-Threonine + 0.0154991 L-Tryptophan + 0.0291865 L-Tyrosine + 0.0674315 L-Valine + 4.32 ATP + 4.32 H2O => 4.32 ADP + 4.32 Phosphate + 4.32 H+ + Biomass Protein